Organism: Bacteroides sp. D1
Category: Metabolite Pathway / Metabolic
Propagated by homology from SMP0002064

Summary
Allantoin can be degraded in anaerobic conditions. The first step involves allantoin being degraded by an allantoinase resulting in an allantoate. This compound in turn is metabolized by reacting with water and 2 hydrogen ions through an allantoate amidohydrolase resulting in the release of a carbon dioxide, ammonium and an S-ureidoglycine. The latter compund is further degrades through a S-ureidoglycine aminohydrolase resulting in the release of an ammonium and an S-ureidoglycolate. S-ureidoglycolate can be metabolized into oxalurate by two different reactions. The first reactions involves a NAD driven ureidoglycolate dehydrogenase resulting in the release of a hydrogen ion , an NADH and a oxalurate. On the other hand S-ureidoglycolate can react with NADP resulting in the release of an NADPH, a hydroge ion and an oxalurate. It is hypothesized that oxalurate can interact with a phosphate and release a a carbamoyl phosphate and an oxamate. The carbamoyl phosphate can be further degraded by reacting with an ADP, and a hydrogen ion through a carbamate kinase resulting in the release of an ammonium , ATP and carbon dioxide

Pathway: Allantoin Degradation (Anaerobic) (SMP0477764, PW499371)